Carnitine shuttle (cytosolic) in an organism that the file does not name (part 2 of 2)
Subsystem of ecMouseGEM (ecModels, model), a genome-scale metabolic model of an organism that the file does not name. It holds 444 reactions and 3 genes.

227. (reversible) (No2)
   0.00075689 prot_Q924X2 + pmet_MA-R03032_REV => CoA + L-octanoylcarnitine  (cytosol)
   Genes: Cpt1b

228. (reversible) (No3)
   0.00075689 prot_Q8BGD5 + pmet_MA-R03032_REV => CoA + L-octanoylcarnitine  (cytosol)
   Genes: Cpt1c

229. (No2)
   2.8461e-06 prot_Q924X2 + pmet_MA-R02755 => arachidonyl-CoA + L-carnitine  (cytosol)
   Genes: Cpt1b

230. (No3)
   2.8461e-06 prot_Q8BGD5 + pmet_MA-R02755 => arachidonyl-CoA + L-carnitine  (cytosol)
   Genes: Cpt1c

231. (reversible) (No2)
   2.8461e-06 prot_Q924X2 + pmet_MA-R02755_REV => arachidonyl-carnitine + CoA  (cytosol)
   Genes: Cpt1b

232. (reversible) (No3)
   2.8461e-06 prot_Q8BGD5 + pmet_MA-R02755_REV => arachidonyl-carnitine + CoA  (cytosol)
   Genes: Cpt1c

233. (No2)
   2.8461e-06 prot_Q924X2 + pmet_MA-R02752 => dihomo-gamma-linolenoyl-CoA + L-carnitine  (cytosol)
   Genes: Cpt1b

234. (No3)
   2.8461e-06 prot_Q8BGD5 + pmet_MA-R02752 => dihomo-gamma-linolenoyl-CoA + L-carnitine  (cytosol)
   Genes: Cpt1c

235. (reversible) (No2)
   2.8461e-06 prot_Q924X2 + pmet_MA-R02752_REV => CoA + eicosatrienoylcarnitine  (cytosol)
   Genes: Cpt1b

236. (reversible) (No3)
   2.8461e-06 prot_Q8BGD5 + pmet_MA-R02752_REV => CoA + eicosatrienoylcarnitine  (cytosol)
   Genes: Cpt1c

237. (No2)
   2.8461e-06 prot_Q924X2 + pmet_MA-R02746 => gamma-linolenoyl-CoA + L-carnitine  (cytosol)
   Genes: Cpt1b

238. (No3)
   2.8461e-06 prot_Q8BGD5 + pmet_MA-R02746 => gamma-linolenoyl-CoA + L-carnitine  (cytosol)
   Genes: Cpt1c

239. (reversible) (No2)
   2.8461e-06 prot_Q924X2 + pmet_MA-R02746_REV => CoA + gamma-linolenoylcarnitine  (cytosol)
   Genes: Cpt1b

240. (reversible) (No3)
   2.8461e-06 prot_Q8BGD5 + pmet_MA-R02746_REV => CoA + gamma-linolenoylcarnitine  (cytosol)
   Genes: Cpt1c

241. (No2)
   2.8461e-06 prot_Q924X2 + pmet_MA-R02742 => L-carnitine + linoleoyl-CoA  (cytosol)
   Genes: Cpt1b

242. (No3)
   2.8461e-06 prot_Q8BGD5 + pmet_MA-R02742 => L-carnitine + linoleoyl-CoA  (cytosol)
   Genes: Cpt1c

243. (reversible) (No2)
   2.8461e-06 prot_Q924X2 + pmet_MA-R02742_REV => CoA + linoleic-carnitine  (cytosol)
   Genes: Cpt1b

244. (reversible) (No3)
   2.8461e-06 prot_Q8BGD5 + pmet_MA-R02742_REV => CoA + linoleic-carnitine  (cytosol)
   Genes: Cpt1c

245. (No2)
   2.8461e-06 prot_Q924X2 + pmet_MA-R02711 => L-carnitine + linolenoyl-CoA  (cytosol)
   Genes: Cpt1b

246. (No3)
   2.8461e-06 prot_Q8BGD5 + pmet_MA-R02711 => L-carnitine + linolenoyl-CoA  (cytosol)
   Genes: Cpt1c

247. (reversible) (No2)
   2.8461e-06 prot_Q924X2 + pmet_MA-R02711_REV => CoA + octadecatrienoylcarnitine  (cytosol)
   Genes: Cpt1b

248. (reversible) (No3)
   2.8461e-06 prot_Q8BGD5 + pmet_MA-R02711_REV => CoA + octadecatrienoylcarnitine  (cytosol)
   Genes: Cpt1c

249. (No2)
   2.8461e-06 prot_Q924X2 + pmet_MA-R02702 => docosanoyl-CoA + L-carnitine  (cytosol)
   Genes: Cpt1b

250. (No3)
   2.8461e-06 prot_Q8BGD5 + pmet_MA-R02702 => docosanoyl-CoA + L-carnitine  (cytosol)
   Genes: Cpt1c

251. (reversible) (No2)
   2.8461e-06 prot_Q924X2 + pmet_MA-R02702_REV => CoA + docosanoylcarnitine  (cytosol)
   Genes: Cpt1b

252. (reversible) (No3)
   2.8461e-06 prot_Q8BGD5 + pmet_MA-R02702_REV => CoA + docosanoylcarnitine  (cytosol)
   Genes: Cpt1c

253. (No2)
   2.8461e-06 prot_Q924X2 + pmet_MA-R02699 => heneicosanoyl-CoA + L-carnitine  (cytosol)
   Genes: Cpt1b

254. (No3)
   2.8461e-06 prot_Q8BGD5 + pmet_MA-R02699 => heneicosanoyl-CoA + L-carnitine  (cytosol)
   Genes: Cpt1c

255. (reversible) (No2)
   2.8461e-06 prot_Q924X2 + pmet_MA-R02699_REV => CoA + heneicosanoylcarnitine  (cytosol)
   Genes: Cpt1b

256. (reversible) (No3)
   2.8461e-06 prot_Q8BGD5 + pmet_MA-R02699_REV => CoA + heneicosanoylcarnitine  (cytosol)
   Genes: Cpt1c

257. (No2)
   2.8461e-06 prot_Q924X2 + pmet_MA-R02678 => eicosanoyl-CoA + L-carnitine  (cytosol)
   Genes: Cpt1b

258. (No3)
   2.8461e-06 prot_Q8BGD5 + pmet_MA-R02678 => eicosanoyl-CoA + L-carnitine  (cytosol)
   Genes: Cpt1c

259. (reversible) (No2)
   2.8461e-06 prot_Q924X2 + pmet_MA-R02678_REV => CoA + eicosanoylcarnitine  (cytosol)
   Genes: Cpt1b

260. (reversible) (No3)
   2.8461e-06 prot_Q8BGD5 + pmet_MA-R02678_REV => CoA + eicosanoylcarnitine  (cytosol)
   Genes: Cpt1c

261. (No2)
   2.8461e-06 prot_Q924X2 + pmet_MA-R02675 => L-carnitine + nonadecanoyl-CoA  (cytosol)
   Genes: Cpt1b

262. (No3)
   2.8461e-06 prot_Q8BGD5 + pmet_MA-R02675 => L-carnitine + nonadecanoyl-CoA  (cytosol)
   Genes: Cpt1c

263. (reversible) (No2)
   2.8461e-06 prot_Q924X2 + pmet_MA-R02675_REV => CoA + nonadecanoylcarnitine  (cytosol)
   Genes: Cpt1b

264. (reversible) (No3)
   2.8461e-06 prot_Q8BGD5 + pmet_MA-R02675_REV => CoA + nonadecanoylcarnitine  (cytosol)
   Genes: Cpt1c

265. (No2)
   2.8461e-06 prot_Q924X2 + pmet_MA-R02663 => L-carnitine + oleoyl-CoA  (cytosol)
   Genes: Cpt1b

266. (No3)
   2.8461e-06 prot_Q8BGD5 + pmet_MA-R02663 => L-carnitine + oleoyl-CoA  (cytosol)
   Genes: Cpt1c

267. (reversible) (No2)
   2.8461e-06 prot_Q924X2 + pmet_MA-R02663_REV => CoA + L-oleoylcarnitine  (cytosol)
   Genes: Cpt1b

268. (reversible) (No3)
   2.8461e-06 prot_Q8BGD5 + pmet_MA-R02663_REV => CoA + L-oleoylcarnitine  (cytosol)
   Genes: Cpt1c

269. (No2)
   2.8461e-06 prot_Q924X2 + pmet_MA-R02660 => cis-vaccenoyl-CoA + L-carnitine  (cytosol)
   Genes: Cpt1b

270. (No3)
   2.8461e-06 prot_Q8BGD5 + pmet_MA-R02660 => cis-vaccenoyl-CoA + L-carnitine  (cytosol)
   Genes: Cpt1c

271. (reversible) (No2)
   2.8461e-06 prot_Q924X2 + pmet_MA-R02660_REV => CoA + octadecenoylcarnitine(7)  (cytosol)
   Genes: Cpt1b

272. (reversible) (No3)
   2.8461e-06 prot_Q8BGD5 + pmet_MA-R02660_REV => CoA + octadecenoylcarnitine(7)  (cytosol)
   Genes: Cpt1c

273. (No2)
   2.8461e-06 prot_Q924X2 + pmet_MA-R02654 => L-carnitine + stearoyl-CoA  (cytosol)
   Genes: Cpt1b

274. (No3)
   2.8461e-06 prot_Q8BGD5 + pmet_MA-R02654 => L-carnitine + stearoyl-CoA  (cytosol)
   Genes: Cpt1c

275. (reversible) (No2)
   2.8461e-06 prot_Q924X2 + pmet_MA-R02654_REV => CoA + stearoylcarnitine  (cytosol)
   Genes: Cpt1b

276. (reversible) (No3)
   2.8461e-06 prot_Q8BGD5 + pmet_MA-R02654_REV => CoA + stearoylcarnitine  (cytosol)
   Genes: Cpt1c

277. (No2)
   2.8461e-06 prot_Q924X2 + pmet_MA-R02642 => heptadecanoyl-CoA + L-carnitine  (cytosol)
   Genes: Cpt1b

278. (No3)
   2.8461e-06 prot_Q8BGD5 + pmet_MA-R02642 => heptadecanoyl-CoA + L-carnitine  (cytosol)
   Genes: Cpt1c

279. (reversible) (No2)
   2.8461e-06 prot_Q924X2 + pmet_MA-R02642_REV => CoA + heptadecanoylcarnitine  (cytosol)
   Genes: Cpt1b

280. (reversible) (No3)
   2.8461e-06 prot_Q8BGD5 + pmet_MA-R02642_REV => CoA + heptadecanoylcarnitine  (cytosol)
   Genes: Cpt1c

281. (No2)
   2.8461e-06 prot_Q924X2 + pmet_MA-R02636 => L-carnitine + palmitoleoyl-CoA  (cytosol)
   Genes: Cpt1b

282. (No3)
   2.8461e-06 prot_Q8BGD5 + pmet_MA-R02636 => L-carnitine + palmitoleoyl-CoA  (cytosol)
   Genes: Cpt1c

283. (reversible) (No2)
   2.8461e-06 prot_Q924X2 + pmet_MA-R02636_REV => CoA + palmitoleoyl-carnitine  (cytosol)
   Genes: Cpt1b

284. (reversible) (No3)
   2.8461e-06 prot_Q8BGD5 + pmet_MA-R02636_REV => CoA + palmitoleoyl-carnitine  (cytosol)
   Genes: Cpt1c

285. (No2)
   2.8461e-06 prot_Q924X2 + pmet_MA-R02626 => L-carnitine + palmitoyl-CoA  (cytosol)
   Genes: Cpt1b

286. (No3)
   2.8461e-06 prot_Q8BGD5 + pmet_MA-R02626 => L-carnitine + palmitoyl-CoA  (cytosol)
   Genes: Cpt1c

287. (reversible) (No2)
   2.8461e-06 prot_Q924X2 + pmet_MA-R02626_REV => CoA + L-palmitoylcarnitine  (cytosol)
   Genes: Cpt1b

288. (reversible) (No3)
   2.8461e-06 prot_Q8BGD5 + pmet_MA-R02626_REV => CoA + L-palmitoylcarnitine  (cytosol)
   Genes: Cpt1c

289. (No2)
   2.8461e-06 prot_Q924X2 + pmet_MA-R02623 => L-carnitine + pentadecanoyl-CoA  (cytosol)
   Genes: Cpt1b

290. (No3)
   2.8461e-06 prot_Q8BGD5 + pmet_MA-R02623 => L-carnitine + pentadecanoyl-CoA  (cytosol)
   Genes: Cpt1c

291. (reversible) (No2)
   2.8461e-06 prot_Q924X2 + pmet_MA-R02623_REV => CoA + pentadecanoylcarnitine  (cytosol)
   Genes: Cpt1b

292. (reversible) (No3)
   2.8461e-06 prot_Q8BGD5 + pmet_MA-R02623_REV => CoA + pentadecanoylcarnitine  (cytosol)
   Genes: Cpt1c

293. (No2)
   2.8461e-06 prot_Q924X2 + pmet_MA-R02608 => L-carnitine + myristoyl-CoA  (cytosol)
   Genes: Cpt1b

294. (No3)
   2.8461e-06 prot_Q8BGD5 + pmet_MA-R02608 => L-carnitine + myristoyl-CoA  (cytosol)
   Genes: Cpt1c

295. (reversible) (No2)
   2.8461e-06 prot_Q924X2 + pmet_MA-R02608_REV => CoA + tetradecanoylcarnitine  (cytosol)
   Genes: Cpt1b

296. (reversible) (No3)
   2.8461e-06 prot_Q8BGD5 + pmet_MA-R02608_REV => CoA + tetradecanoylcarnitine  (cytosol)
   Genes: Cpt1c

297. (No2)
   2.8461e-06 prot_Q924X2 + pmet_MA-R02605 => L-carnitine + tridecanoyl-CoA  (cytosol)
   Genes: Cpt1b

298. (No3)
   2.8461e-06 prot_Q8BGD5 + pmet_MA-R02605 => L-carnitine + tridecanoyl-CoA  (cytosol)
   Genes: Cpt1c

299. (reversible) (No2)
   2.8461e-06 prot_Q924X2 + pmet_MA-R02605_REV => CoA + tridecanoylcarnitine  (cytosol)
   Genes: Cpt1b

300. (reversible) (No3)
   2.8461e-06 prot_Q8BGD5 + pmet_MA-R02605_REV => CoA + tridecanoylcarnitine  (cytosol)
   Genes: Cpt1c

301. (No2)
   2.8461e-06 prot_Q924X2 + pmet_MA-R02602 => lauroyl-CoA + L-carnitine  (cytosol)
   Genes: Cpt1b

302. (No3)
   2.8461e-06 prot_Q8BGD5 + pmet_MA-R02602 => lauroyl-CoA + L-carnitine  (cytosol)
   Genes: Cpt1c

303. (reversible) (No2)
   2.8461e-06 prot_Q924X2 + pmet_MA-R02602_REV => CoA + dodecanoylcarnitine  (cytosol)
   Genes: Cpt1b

304. (reversible) (No3)
   2.8461e-06 prot_Q8BGD5 + pmet_MA-R02602_REV => CoA + dodecanoylcarnitine  (cytosol)
   Genes: Cpt1c

305. (No2)
   2.8461e-06 prot_Q924X2 + pmet_MA-R02599 => L-carnitine + malonyl-CoA  (cytosol)
   Genes: Cpt1b

306. (No3)
   2.8461e-06 prot_Q8BGD5 + pmet_MA-R02599 => L-carnitine + malonyl-CoA  (cytosol)
   Genes: Cpt1c

307. (reversible) (No2)
   0.00010288 prot_Q924X2 + pmet_MA-R02599_REV => CoA + malonyl-carnitin  (cytosol)
   Genes: Cpt1b

308. (reversible) (No3)
   0.00010288 prot_Q8BGD5 + pmet_MA-R02599_REV => CoA + malonyl-carnitin  (cytosol)
   Genes: Cpt1c

309. (No2)
   2.8461e-06 prot_Q924X2 + pmet_MA-R02594 => L-carnitine + propanoyl-CoA  (cytosol)
   Genes: Cpt1b

310. (No3)
   2.8461e-06 prot_Q8BGD5 + pmet_MA-R02594 => L-carnitine + propanoyl-CoA  (cytosol)
   Genes: Cpt1c

311. (reversible) (No2)
   2.8461e-06 prot_Q924X2 + pmet_MA-R02594_REV => CoA + O-propanoylcarnitine  (cytosol)
   Genes: Cpt1b

312. (reversible) (No3)
   2.8461e-06 prot_Q8BGD5 + pmet_MA-R02594_REV => CoA + O-propanoylcarnitine  (cytosol)
   Genes: Cpt1c

313. (No2)
   2.8461e-06 prot_Q924X2 + pmet_MA-R02591 => acetyl-CoA + L-carnitine  (cytosol)
   Genes: Cpt1b

314. (No3)
   2.8461e-06 prot_Q8BGD5 + pmet_MA-R02591 => acetyl-CoA + L-carnitine  (cytosol)
   Genes: Cpt1c

315. (reversible) (No2)
   2.8461e-06 prot_Q924X2 + pmet_MA-R02591_REV => CoA + O-acetylcarnitine  (cytosol)
   Genes: Cpt1b

316. (reversible) (No3)
   2.8461e-06 prot_Q8BGD5 + pmet_MA-R02591_REV => CoA + O-acetylcarnitine  (cytosol)
   Genes: Cpt1c

317. (reversible) (No2)
   2.8461e-06 prot_Q924X2 + pmet_MA-R02877_REV => 12,15,18,21-tetracosatetraenoyl-CoA + L-carnitine  (cytosol)
   Genes: Cpt1b

318. (reversible) (No3)
   2.8461e-06 prot_Q8BGD5 + pmet_MA-R02877_REV => 12,15,18,21-tetracosatetraenoyl-CoA + L-carnitine  (cytosol)
   Genes: Cpt1c

319. (No2)
   2.8461e-06 prot_Q924X2 + pmet_MA-R02877 => 12,15,18,21-tetracosatetraenoylcarnitine + CoA  (cytosol)
   Genes: Cpt1b

320. (No3)
   2.8461e-06 prot_Q8BGD5 + pmet_MA-R02877 => 12,15,18,21-tetracosatetraenoylcarnitine + CoA  (cytosol)
   Genes: Cpt1c

321. (reversible) (No2)
   2.8461e-06 prot_Q924X2 + pmet_MA-R02774_REV => 10,13,16-docosatrienoyl-CoA + L-carnitine  (cytosol)
   Genes: Cpt1b

322. (reversible) (No3)
   2.8461e-06 prot_Q8BGD5 + pmet_MA-R02774_REV => 10,13,16-docosatrienoyl-CoA + L-carnitine  (cytosol)
   Genes: Cpt1c

323. (No2)
   2.8461e-06 prot_Q924X2 + pmet_MA-R02774 => 10,13,16-docosatrienoylcarnitine + CoA  (cytosol)
   Genes: Cpt1b

324. (No3)
   2.8461e-06 prot_Q8BGD5 + pmet_MA-R02774 => 10,13,16-docosatrienoylcarnitine + CoA  (cytosol)
   Genes: Cpt1c

325. (reversible) (No2)
   2.8461e-06 prot_Q924X2 + pmet_MA-R02771_REV => (13Z,16Z)-docosadienoyl-CoA + L-carnitine  (cytosol)
   Genes: Cpt1b

326. (reversible) (No3)
   2.8461e-06 prot_Q8BGD5 + pmet_MA-R02771_REV => (13Z,16Z)-docosadienoyl-CoA + L-carnitine  (cytosol)
   Genes: Cpt1c

327. (No2)
   2.8461e-06 prot_Q924X2 + pmet_MA-R02771 => (13Z,16Z)-docosadienoylcarnitine + CoA + H+  (cytosol)
   Genes: Cpt1b

328. (No3)
   2.8461e-06 prot_Q8BGD5 + pmet_MA-R02771 => (13Z,16Z)-docosadienoylcarnitine + CoA + H+  (cytosol)
   Genes: Cpt1c

329. (reversible) (No2)
   2.8461e-06 prot_Q924X2 + pmet_MA-R02768_REV => (11Z,14Z)-eicosadienoyl-CoA + L-carnitine  (cytosol)
   Genes: Cpt1b

330. (reversible) (No3)
   2.8461e-06 prot_Q8BGD5 + pmet_MA-R02768_REV => (11Z,14Z)-eicosadienoyl-CoA + L-carnitine  (cytosol)
   Genes: Cpt1c

331. (No2)
   2.8461e-06 prot_Q924X2 + pmet_MA-R02768 => CoA + eicosadienoylcarnitine  (cytosol)
   Genes: Cpt1b

332. (No3)
   2.8461e-06 prot_Q8BGD5 + pmet_MA-R02768 => CoA + eicosadienoylcarnitine  (cytosol)
   Genes: Cpt1c

333. (reversible) (No2)
   2.8461e-06 prot_Q924X2 + pmet_MA-R02762_REV => (4Z,7Z,10Z,13Z,16Z)-docosapentaenoyl-CoA + L-carnitine  (cytosol)
   Genes: Cpt1b

334. (reversible) (No3)
   2.8461e-06 prot_Q8BGD5 + pmet_MA-R02762_REV => (4Z,7Z,10Z,13Z,16Z)-docosapentaenoyl-CoA + L-carnitine  (cytosol)
   Genes: Cpt1c

335. (No2)
   2.8461e-06 prot_Q924X2 + pmet_MA-R02762 => (4Z,7Z,10Z,13Z,16Z)-docosapentaenoylcarnitine + CoA  (cytosol)
   Genes: Cpt1b

336. (No3)
   2.8461e-06 prot_Q8BGD5 + pmet_MA-R02762 => (4Z,7Z,10Z,13Z,16Z)-docosapentaenoylcarnitine + CoA  (cytosol)
   Genes: Cpt1c

337. (reversible) (No2)
   2.8461e-06 prot_Q924X2 + pmet_MA-R02759_REV => (7Z,10Z,13Z,16Z)-docosatetraenoyl-CoA + L-carnitine  (cytosol)
   Genes: Cpt1b

338. (reversible) (No3)
   2.8461e-06 prot_Q8BGD5 + pmet_MA-R02759_REV => (7Z,10Z,13Z,16Z)-docosatetraenoyl-CoA + L-carnitine  (cytosol)
   Genes: Cpt1c

339. (No2)
   2.8461e-06 prot_Q924X2 + pmet_MA-R02759 => CoA + ocosatetraenoylcarnitine  (cytosol)
   Genes: Cpt1b

340. (No3)
   2.8461e-06 prot_Q8BGD5 + pmet_MA-R02759 => CoA + ocosatetraenoylcarnitine  (cytosol)
   Genes: Cpt1c

341. (reversible) (No2)
   2.8461e-06 prot_Q924X2 + pmet_MA-R02739_REV => 10,13,16,19-docosatetraenoyl-CoA + L-carnitine  (cytosol)
   Genes: Cpt1b

342. (reversible) (No3)
   2.8461e-06 prot_Q8BGD5 + pmet_MA-R02739_REV => 10,13,16,19-docosatetraenoyl-CoA + L-carnitine  (cytosol)
   Genes: Cpt1c

343. (No2)
   2.8461e-06 prot_Q924X2 + pmet_MA-R02739 => 10,13,16,19-docosatetraenoylcarnitine + CoA  (cytosol)
   Genes: Cpt1b

344. (No3)
   2.8461e-06 prot_Q8BGD5 + pmet_MA-R02739 => 10,13,16,19-docosatetraenoylcarnitine + CoA  (cytosol)
   Genes: Cpt1c

345. (reversible) (No2)
   2.8461e-06 prot_Q924X2 + pmet_MA-R02736_REV => 13,16,19-docosatrienoyl-CoA + L-carnitine  (cytosol)
   Genes: Cpt1b

346. (reversible) (No3)
   2.8461e-06 prot_Q8BGD5 + pmet_MA-R02736_REV => 13,16,19-docosatrienoyl-CoA + L-carnitine  (cytosol)
   Genes: Cpt1c

347. (No2)
   2.8461e-06 prot_Q924X2 + pmet_MA-R02736 => 13,16,19-docosatrienoylcarnitine + CoA  (cytosol)
   Genes: Cpt1b

348. (No3)
   2.8461e-06 prot_Q8BGD5 + pmet_MA-R02736 => 13,16,19-docosatrienoylcarnitine + CoA  (cytosol)
   Genes: Cpt1c

349. (reversible) (No2)
   2.8461e-06 prot_Q924X2 + pmet_MA-R02733_REV => (11Z,14Z,17Z)-eicosatrienoyl-CoA + L-carnitine  (cytosol)
   Genes: Cpt1b

350. (reversible) (No3)
   2.8461e-06 prot_Q8BGD5 + pmet_MA-R02733_REV => (11Z,14Z,17Z)-eicosatrienoyl-CoA + L-carnitine  (cytosol)
   Genes: Cpt1c

351. (No2)
   2.8461e-06 prot_Q924X2 + pmet_MA-R02733 => (11Z,14Z,17Z)-eicosatrienoylcarnitine + CoA  (cytosol)
   Genes: Cpt1b

352. (No3)
   2.8461e-06 prot_Q8BGD5 + pmet_MA-R02733 => (11Z,14Z,17Z)-eicosatrienoylcarnitine + CoA  (cytosol)
   Genes: Cpt1c

353. (reversible) (No2)
   2.8461e-06 prot_Q924X2 + pmet_MA-R02730_REV => (4Z,7Z,10Z,13Z,16Z,19Z)-docosahexaenoyl-CoA + L-carnitine  (cytosol)
   Genes: Cpt1b

354. (reversible) (No3)
   2.8461e-06 prot_Q8BGD5 + pmet_MA-R02730_REV => (4Z,7Z,10Z,13Z,16Z,19Z)-docosahexaenoyl-CoA + L-carnitine  (cytosol)
   Genes: Cpt1c

355. (No2)
   2.8461e-06 prot_Q924X2 + pmet_MA-R02730 => CoA + docosahexaenoylcarnitine  (cytosol)
   Genes: Cpt1b

356. (No3)
   2.8461e-06 prot_Q8BGD5 + pmet_MA-R02730 => CoA + docosahexaenoylcarnitine  (cytosol)
   Genes: Cpt1c

357. (reversible) (No2)
   2.8461e-06 prot_Q924X2 + pmet_MA-R02726_REV => (7Z,10Z,13Z,16Z,19Z)-docosapentaenoyl-CoA + L-carnitine  (cytosol)
   Genes: Cpt1b

358. (reversible) (No3)
   2.8461e-06 prot_Q8BGD5 + pmet_MA-R02726_REV => (7Z,10Z,13Z,16Z,19Z)-docosapentaenoyl-CoA + L-carnitine  (cytosol)
   Genes: Cpt1c

359. (No2)
   2.8461e-06 prot_Q924X2 + pmet_MA-R02726 => (7Z,10Z,13Z,16Z,19Z)-docosapentaenoylcarnitine + CoA  (cytosol)
   Genes: Cpt1b

360. (No3)
   2.8461e-06 prot_Q8BGD5 + pmet_MA-R02726 => (7Z,10Z,13Z,16Z,19Z)-docosapentaenoylcarnitine + CoA  (cytosol)
   Genes: Cpt1c

361. (reversible) (No2)
   2.8461e-06 prot_Q924X2 + pmet_MA-R02720_REV => (5Z,8Z,11Z,14Z,17Z)-eicosapentaenoyl-CoA + L-carnitine  (cytosol)
   Genes: Cpt1b

362. (reversible) (No3)
   2.8461e-06 prot_Q8BGD5 + pmet_MA-R02720_REV => (5Z,8Z,11Z,14Z,17Z)-eicosapentaenoyl-CoA + L-carnitine  (cytosol)
   Genes: Cpt1c

363. (No2)
   2.8461e-06 prot_Q924X2 + pmet_MA-R02720 => (5Z,8Z,11Z,14Z,17Z)-eicosapentaenoylcarnitine + CoA  (cytosol)
   Genes: Cpt1b

364. (No3)
   2.8461e-06 prot_Q8BGD5 + pmet_MA-R02720 => (5Z,8Z,11Z,14Z,17Z)-eicosapentaenoylcarnitine + CoA  (cytosol)
   Genes: Cpt1c

365. (reversible) (No2)
   2.8461e-06 prot_Q924X2 + pmet_MA-R02717_REV => (8Z,11Z,14Z,17Z)-eicosatetraenoyl-CoA + L-carnitine  (cytosol)
   Genes: Cpt1b

366. (reversible) (No3)
   2.8461e-06 prot_Q8BGD5 + pmet_MA-R02717_REV => (8Z,11Z,14Z,17Z)-eicosatetraenoyl-CoA + L-carnitine  (cytosol)
   Genes: Cpt1c

367. (No2)
   2.8461e-06 prot_Q924X2 + pmet_MA-R02717 => (8Z,11Z,14Z,17Z)-eicosatetraenoylcarnitine + CoA  (cytosol)
   Genes: Cpt1b

368. (No3)
   2.8461e-06 prot_Q8BGD5 + pmet_MA-R02717 => (8Z,11Z,14Z,17Z)-eicosatetraenoylcarnitine + CoA  (cytosol)
   Genes: Cpt1c

369. (reversible) (No2)
   2.8461e-06 prot_Q924X2 + pmet_MA-R02714_REV => (6Z,9Z,12Z,15Z)-octadecatetraenoyl-CoA + L-carnitine  (cytosol)
   Genes: Cpt1b

370. (reversible) (No3)
   2.8461e-06 prot_Q8BGD5 + pmet_MA-R02714_REV => (6Z,9Z,12Z,15Z)-octadecatetraenoyl-CoA + L-carnitine  (cytosol)
   Genes: Cpt1c

371. (No2)
   2.8461e-06 prot_Q924X2 + pmet_MA-R02714 => (6Z,9Z,12Z,15Z)-octadecatetraenoylcarnitine + CoA  (cytosol)
   Genes: Cpt1b

372. (No3)
   2.8461e-06 prot_Q8BGD5 + pmet_MA-R02714 => (6Z,9Z,12Z,15Z)-octadecatetraenoylcarnitine + CoA  (cytosol)
   Genes: Cpt1c

373. (reversible) (No2)
   2.8461e-06 prot_Q924X2 + pmet_MA-R02708_REV => (11Z)-docosenoyl-CoA + L-carnitine  (cytosol)
   Genes: Cpt1b

374. (reversible) (No3)
   2.8461e-06 prot_Q8BGD5 + pmet_MA-R02708_REV => (11Z)-docosenoyl-CoA + L-carnitine  (cytosol)
   Genes: Cpt1c

375. (No2)
   2.8461e-06 prot_Q924X2 + pmet_MA-R02708 => CoA + docosenoylcarnitine(11)  (cytosol)
   Genes: Cpt1b

376. (No3)
   2.8461e-06 prot_Q8BGD5 + pmet_MA-R02708 => CoA + docosenoylcarnitine(11)  (cytosol)
   Genes: Cpt1c

377. (reversible) (No2)
   2.8461e-06 prot_Q924X2 + pmet_MA-R02705_REV => (13Z)-docosenoyl-CoA + L-carnitine  (cytosol)
   Genes: Cpt1b

378. (reversible) (No3)
   2.8461e-06 prot_Q8BGD5 + pmet_MA-R02705_REV => (13Z)-docosenoyl-CoA + L-carnitine  (cytosol)
   Genes: Cpt1c

379. (No2)
   2.8461e-06 prot_Q924X2 + pmet_MA-R02705 => CoA + docosenoylcarnitine  (cytosol)
   Genes: Cpt1b

380. (No3)
   2.8461e-06 prot_Q8BGD5 + pmet_MA-R02705 => CoA + docosenoylcarnitine  (cytosol)
   Genes: Cpt1c

381. (reversible) (No2)
   2.8461e-06 prot_Q924X2 + pmet_MA-R02693_REV => (5Z,8Z,11Z)-eicosatrienoyl-CoA + L-carnitine  (cytosol)
   Genes: Cpt1b

382. (reversible) (No3)
   2.8461e-06 prot_Q8BGD5 + pmet_MA-R02693_REV => (5Z,8Z,11Z)-eicosatrienoyl-CoA + L-carnitine  (cytosol)
   Genes: Cpt1c

383. (No2)
   2.8461e-06 prot_Q924X2 + pmet_MA-R02693 => (5Z,8Z,11Z)-eicosatrienoylcarnitine + CoA  (cytosol)
   Genes: Cpt1b

384. (No3)
   2.8461e-06 prot_Q8BGD5 + pmet_MA-R02693 => (5Z,8Z,11Z)-eicosatrienoylcarnitine + CoA  (cytosol)
   Genes: Cpt1c

385. (reversible) (No2)
   2.8461e-06 prot_Q924X2 + pmet_MA-R02690_REV => (8Z,11Z)-eicosadienoyl-CoA + L-carnitine  (cytosol)
   Genes: Cpt1b

386. (reversible) (No3)
   2.8461e-06 prot_Q8BGD5 + pmet_MA-R02690_REV => (8Z,11Z)-eicosadienoyl-CoA + L-carnitine  (cytosol)
   Genes: Cpt1c

387. (No2)
   2.8461e-06 prot_Q924X2 + pmet_MA-R02690 => (8Z,11Z)-eicosadienoylcarnitine + CoA  (cytosol)
   Genes: Cpt1b

388. (No3)
   2.8461e-06 prot_Q8BGD5 + pmet_MA-R02690 => (8Z,11Z)-eicosadienoylcarnitine + CoA  (cytosol)
   Genes: Cpt1c

389. (reversible) (No2)
   2.8461e-06 prot_Q924X2 + pmet_MA-R02687_REV => 9-eicosenoyl-CoA + L-carnitine  (cytosol)
   Genes: Cpt1b

390. (reversible) (No3)
   2.8461e-06 prot_Q8BGD5 + pmet_MA-R02687_REV => 9-eicosenoyl-CoA + L-carnitine  (cytosol)
   Genes: Cpt1c

391. (No2)
   2.8461e-06 prot_Q924X2 + pmet_MA-R02687 => CoA + eicosenoylcarnitine(11)  (cytosol)
   Genes: Cpt1b

392. (No3)
   2.8461e-06 prot_Q8BGD5 + pmet_MA-R02687 => CoA + eicosenoylcarnitine(11)  (cytosol)
   Genes: Cpt1c

393. (reversible) (No2)
   2.8461e-06 prot_Q924X2 + pmet_MA-R02684_REV => (11Z)-eicosenoyl-CoA + L-carnitine  (cytosol)
   Genes: Cpt1b

394. (reversible) (No3)
   2.8461e-06 prot_Q8BGD5 + pmet_MA-R02684_REV => (11Z)-eicosenoyl-CoA + L-carnitine  (cytosol)
   Genes: Cpt1c

395. (No2)
   2.8461e-06 prot_Q924X2 + pmet_MA-R02684 => CoA + eicosenoylcarnitine(9)  (cytosol)
   Genes: Cpt1b

396. (No3)
   2.8461e-06 prot_Q8BGD5 + pmet_MA-R02684 => CoA + eicosenoylcarnitine(9)  (cytosol)
   Genes: Cpt1c

397. (reversible) (No2)
   2.8461e-06 prot_Q924X2 + pmet_MA-R02681_REV => (13Z)-eicosenoyl-CoA + L-carnitine  (cytosol)
   Genes: Cpt1b

398. (reversible) (No3)
   2.8461e-06 prot_Q8BGD5 + pmet_MA-R02681_REV => (13Z)-eicosenoyl-CoA + L-carnitine  (cytosol)
   Genes: Cpt1c

399. (No2)
   2.8461e-06 prot_Q924X2 + pmet_MA-R02681 => CoA + eicosenoylcarnitine(7)  (cytosol)
   Genes: Cpt1b

400. (No3)
   2.8461e-06 prot_Q8BGD5 + pmet_MA-R02681 => CoA + eicosenoylcarnitine(7)  (cytosol)
   Genes: Cpt1c

401. (reversible) (No2)
   2.8461e-06 prot_Q924X2 + pmet_MA-R02672_REV => (6Z,9Z)-octadecadienoyl-CoA + L-carnitine  (cytosol)
   Genes: Cpt1b

402. (reversible) (No3)
   2.8461e-06 prot_Q8BGD5 + pmet_MA-R02672_REV => (6Z,9Z)-octadecadienoyl-CoA + L-carnitine  (cytosol)
   Genes: Cpt1c

403. (No2)
   2.8461e-06 prot_Q924X2 + pmet_MA-R02672 => (6Z,9Z)-octadecadienoylcarnitine + CoA  (cytosol)
   Genes: Cpt1b

404. (No3)
   2.8461e-06 prot_Q8BGD5 + pmet_MA-R02672 => (6Z,9Z)-octadecadienoylcarnitine + CoA  (cytosol)
   Genes: Cpt1c

405. (reversible) (No2)
   2.8461e-06 prot_Q924X2 + pmet_MA-R02669_REV => (7Z)-octadecenoyl-CoA + L-carnitine  (cytosol)
   Genes: Cpt1b

406. (reversible) (No3)
   2.8461e-06 prot_Q8BGD5 + pmet_MA-R02669_REV => (7Z)-octadecenoyl-CoA + L-carnitine  (cytosol)
   Genes: Cpt1c

407. (No2)
   2.8461e-06 prot_Q924X2 + pmet_MA-R02669 => CoA + octadecenoylcarnitine(11)  (cytosol)
   Genes: Cpt1b

408. (No3)
   2.8461e-06 prot_Q8BGD5 + pmet_MA-R02669 => CoA + octadecenoylcarnitine(11)  (cytosol)
   Genes: Cpt1c

409. (reversible) (No2)
   2.8461e-06 prot_Q924X2 + pmet_MA-R02666_REV => (9E)-octadecenoyl-CoA + L-carnitine  (cytosol)
   Genes: Cpt1b

410. (reversible) (No3)
   2.8461e-06 prot_Q8BGD5 + pmet_MA-R02666_REV => (9E)-octadecenoyl-CoA + L-carnitine  (cytosol)
   Genes: Cpt1c

411. (No2)
   2.8461e-06 prot_Q924X2 + pmet_MA-R02666 => (9E)-octadecenoylcarnitine + CoA  (cytosol)
   Genes: Cpt1b

412. (No3)
   2.8461e-06 prot_Q8BGD5 + pmet_MA-R02666 => (9E)-octadecenoylcarnitine + CoA  (cytosol)
   Genes: Cpt1c

413. (reversible) (No2)
   2.8461e-06 prot_Q924X2 + pmet_MA-R02657_REV => (13Z)-octadecenoyl-CoA + L-carnitine  (cytosol)
   Genes: Cpt1b

414. (reversible) (No3)
   2.8461e-06 prot_Q8BGD5 + pmet_MA-R02657_REV => (13Z)-octadecenoyl-CoA + L-carnitine  (cytosol)
   Genes: Cpt1c

415. (No2)
   2.8461e-06 prot_Q924X2 + pmet_MA-R02657 => CoA + octadecenoylcarnitine(5)  (cytosol)
   Genes: Cpt1b

416. (No3)
   2.8461e-06 prot_Q8BGD5 + pmet_MA-R02657 => CoA + octadecenoylcarnitine(5)  (cytosol)
   Genes: Cpt1c

417. (reversible) (No2)
   2.8461e-06 prot_Q924X2 + pmet_MA-R02651_REV => 9-heptadecenoyl-CoA + L-carnitine  (cytosol)
   Genes: Cpt1b

418. (reversible) (No3)
   2.8461e-06 prot_Q8BGD5 + pmet_MA-R02651_REV => 9-heptadecenoyl-CoA + L-carnitine  (cytosol)
   Genes: Cpt1c

419. (No2)
   2.8461e-06 prot_Q924X2 + pmet_MA-R02651 => CoA + heptadecenoylcarnitine(8)  (cytosol)
   Genes: Cpt1b

420. (No3)
   2.8461e-06 prot_Q8BGD5 + pmet_MA-R02651 => CoA + heptadecenoylcarnitine(8)  (cytosol)
   Genes: Cpt1c

421. (reversible) (No2)
   2.8461e-06 prot_Q924X2 + pmet_MA-R02648_REV => (10Z)-heptadecenoyl-CoA + L-carnitine  (cytosol)
   Genes: Cpt1b

422. (reversible) (No3)
   2.8461e-06 prot_Q8BGD5 + pmet_MA-R02648_REV => (10Z)-heptadecenoyl-CoA + L-carnitine  (cytosol)
   Genes: Cpt1c

423. (No2)
   2.8461e-06 prot_Q924X2 + pmet_MA-R02648 => CoA + heptadecenoylcarnitine(7)  (cytosol)
   Genes: Cpt1b

424. (No3)
   2.8461e-06 prot_Q8BGD5 + pmet_MA-R02648 => CoA + heptadecenoylcarnitine(7)  (cytosol)
   Genes: Cpt1c

425. (reversible) (No2)
   2.8461e-06 prot_Q924X2 + pmet_MA-R02633_REV => 7-hexadecenoyl-CoA + L-carnitine  (cytosol)
   Genes: Cpt1b

426. (reversible) (No3)
   2.8461e-06 prot_Q8BGD5 + pmet_MA-R02633_REV => 7-hexadecenoyl-CoA + L-carnitine  (cytosol)
   Genes: Cpt1c

427. (No2)
   2.8461e-06 prot_Q924X2 + pmet_MA-R02633 => CoA + hexadecenoylcarnitine(9)  (cytosol)
   Genes: Cpt1b

428. (No3)
   2.8461e-06 prot_Q8BGD5 + pmet_MA-R02633 => CoA + hexadecenoylcarnitine(9)  (cytosol)
   Genes: Cpt1c

429. (reversible) (No2)
   2.8461e-06 prot_Q924X2 + pmet_MA-R02620_REV => 5-tetradecenoyl-CoA + L-carnitine  (cytosol)
   Genes: Cpt1b

430. (reversible) (No3)
   2.8461e-06 prot_Q8BGD5 + pmet_MA-R02620_REV => 5-tetradecenoyl-CoA + L-carnitine  (cytosol)
   Genes: Cpt1c

431. (No2)
   2.8461e-06 prot_Q924X2 + pmet_MA-R02620 => CoA + tetradecenoylcarnitine(9)  (cytosol)
   Genes: Cpt1b

432. (No3)
   2.8461e-06 prot_Q8BGD5 + pmet_MA-R02620 => CoA + tetradecenoylcarnitine(9)  (cytosol)
   Genes: Cpt1c

433. (reversible) (No2)
   2.8461e-06 prot_Q924X2 + pmet_MA-R02614_REV => (7Z)-tetradecenoyl-CoA + L-carnitine  (cytosol)
   Genes: Cpt1b

434. (reversible) (No3)
   2.8461e-06 prot_Q8BGD5 + pmet_MA-R02614_REV => (7Z)-tetradecenoyl-CoA + L-carnitine  (cytosol)
   Genes: Cpt1c

435. (No2)
   2.8461e-06 prot_Q924X2 + pmet_MA-R02614 => CoA + tetradecenoylcarnitine(7)  (cytosol)
   Genes: Cpt1b

436. (No3)
   2.8461e-06 prot_Q8BGD5 + pmet_MA-R02614 => CoA + tetradecenoylcarnitine(7)  (cytosol)
   Genes: Cpt1c

437. (reversible) (No2)
   2.8461e-06 prot_Q924X2 + pmet_MA-R02611_REV => (9E)-tetradecenoyl-CoA + L-carnitine  (cytosol)
   Genes: Cpt1b

438. (reversible) (No3)
   2.8461e-06 prot_Q8BGD5 + pmet_MA-R02611_REV => (9E)-tetradecenoyl-CoA + L-carnitine  (cytosol)
   Genes: Cpt1c

439. (No2)
   2.8461e-06 prot_Q924X2 + pmet_MA-R02611 => CoA + tetradecenoylcarnitine(5)  (cytosol)
   Genes: Cpt1b

440. (No3)
   2.8461e-06 prot_Q8BGD5 + pmet_MA-R02611 => CoA + tetradecenoylcarnitine(5)  (cytosol)
   Genes: Cpt1c

441. (reversible) (No2)
   2.8461e-06 prot_Q924X2 + pmet_MA-R00159_REV => butyryl-CoA + L-carnitine  (cytosol)
   Genes: Cpt1b

442. (reversible) (No3)
   2.8461e-06 prot_Q8BGD5 + pmet_MA-R00159_REV => butyryl-CoA + L-carnitine  (cytosol)
   Genes: Cpt1c

443. (No2)
   pmet_MA-R00159 + 1.8519e-05 prot_Q924X2 => CoA + O-butanoylcarnitine  (cytosol)
   Genes: Cpt1b

444. (No3)
   pmet_MA-R00159 + 1.8519e-05 prot_Q8BGD5 => CoA + O-butanoylcarnitine  (cytosol)
   Genes: Cpt1c